Secondary transporters in an organism or community that the file does not name
Subsystem of bin_41 (msysbio/microbetag), a genome-scale metabolic model of an organism or community that the file does not name. It holds 6 reactions and 1 gene.
The model file names no subsystems; reactions are grouped by the subsystem or pathway that their identifiers have in BiGG, VMH, KEGG or MetaCyc, so a group may be only a fragment of its pathway.

1. ABG4t2
   4-aminobenzoate-glutamate [extracellular space] + H+ [extracellular space] => 4-aminobenzoate-glutamate [cytosol] + H+ [cytosol]

2. CELBt2
   Cellobiose [extracellular space] + H+ [extracellular space] => Cellobiose [cytosol] + H+ [cytosol]
   Genes: SCN18_26_2_15_R1_F_scaffold_54_309666_310628__

3. Chorismate transport inout via proton symport (CHORt2)
   Chorismate [extracellular space] + H+ [extracellular space] => Chorismate [cytosol] + H+ [cytosol]

4. GALt2_3
   Beta D-Galactose [extracellular space] + H+ [extracellular space] => Beta D-Galactose [cytosol] + H+ [cytosol]
   Genes: SCN18_26_2_15_R1_F_scaffold_54_309666_310628__

5. GLCAt2
   Alpha D-glucose [extracellular space] + H+ [extracellular space] => Alpha D-glucose [cytosol] + H+ [cytosol]
   Genes: SCN18_26_2_15_R1_F_scaffold_54_309666_310628__

6. D sorbitol transport in via proton symport (SBTt2)
   H+ [extracellular space] + D-Sorbitol [extracellular space] => H+ [cytosol] + D-Sorbitol [cytosol]
   Genes: SCN18_26_2_15_R1_F_scaffold_54_309666_310628__